One subsystem of Path2Models BMID000000142772, a genome-scale metabolic model of Pseudomonas stutzeri RCH2: 10 reactions and 14 genes.
The model assigns no subsystems; reactions are grouped by the KEGG pathway of their KEGG reaction, so a group may be only a fragment of its pathway. Arrows are two-way because the pipeline did not curate directions.

- H2O + 4-ammoniobutanal + NAD(+) ⇌ 2 H(+) + NADH(2-) + 4-aminobutanoate in the intracellular. 4-aminobutanal:NAD+ 1-oxidoreductase (EC 1.2.1.-, 1.2.1.19, 1.2.1.3), encoded by Psest_4305 or Psest_0375 or Psest_0671 or Psest_2276.
- CoA + 3-oxopropanoate + NAD(+) ⇌ NADH(2-) + CO(2) + acetyl-CoA(4-) in the intracellular. 3-Oxopropanoate:NAD+ oxidoreductase (decarboxylating, CoA-acetylating) (EC 1.2.1.-, 1.2.1.18, 1.2.1.27), encoded by Psest_2436 or Psest_3781.
- CO(2) + acetyl-CoA(4-) + NADPH ⇌ CoA + 3-oxopropanoate + NADP(+) in the intracellular. 3-Oxopropanoate:NADP+ oxidoreductase (decarboxylating, CoA-acetylating) (EC 1.2.1.-, 1.2.1.18), encoded by Psest_2436 or Psest_3781.
- 3-oxopropanoate + L-alanine zwitterion ⇌ beta-alanine zwitterion + pyruvate in the intracellular. L-Alanine:3-oxopropanoate aminotransferase (EC 2.6.1.18), encoded by Psest_4306.
- H(+) + diphosphate(3-) + AMP + (R)-pantothenate ⇌ beta-alanine zwitterion + ATP + (R)-pantoate in the intracellular. (R)-Pantoate:beta-alanine ligase (AMP-forming) (EC 6.3.2.1), encoded by Psest_0995.
- H(+) + L-aspartate(1-) ⇌ CO(2) + beta-alanine zwitterion in the intracellular. L-aspartate 1-carboxy-lyase (beta-alanine-forming) (EC 4.1.1.11, 4.1.1.15), encoded by Psest_0994.
- H2O + 3-ammoniopropanal + NAD(+) ⇌ 2 H(+) + NADH(2-) + beta-alanine zwitterion in the intracellular. 3-aminopropanal:NAD+ oxidoreductase (EC 1.2.1.-, 1.2.1.19, 1.2.1.3, 1.2.1.5, 1.2.1.8), encoded by Psest_0375 or Psest_0671 or Psest_2276.
- 3-oxopropanoate + L-glutamate ⇌ beta-alanine zwitterion + 2-oxoglutarate in the intracellular. beta-alanine:2-oxoglutarate aminotransferase (EC 2.6.1.19, 2.6.1.55), encoded by Psest_4306.
- H(+) + 5'-S-methyl-5'-thioadenosine + spermine(4+) ⇌ spermidine(3+) + S-adenosylmethioninaminium in the intracellular. S-adenosylmethioninamine:spermidine 3-aminopropyltransferase (EC 2.5.1.16, 2.5.1.22), encoded by Psest_1911.
- H2O + acryloyl-CoA(4-) ⇌ 3-hydroxypropanoyl-CoA(4-) in the intracellular. 3-Hydroxypropionyl-CoA hydro-lyase (EC 4.2.1.116, 4.2.1.17), encoded by Psest_2076 or Psest_2437 or Psest_2654 or Psest_2720.

Subsystem: beta-Alanine metabolism